SRR9275141.asm1 (Gibbons-Lab/2021_microbiome_course_data): Purine metabolism (De novo)
Organism: an organism or community that the file does not name
3 reactions and 4 genes.
The model file names no subsystems; reactions are grouped by the subsystem or pathway that their identifiers have in BiGG, VMH, KEGG or MetaCyc, so a group may be only a fragment of its pathway.

1. Phosphoribosylamine---glycine ligase (PPRGL), EC 6.3.4.13
   ATP + Glycine + 5-Phospho-beta-D-ribosylamine <-> ADP + N1-(5-Phospho-D-ribosyl)glycinamide + H+ + Phosphate  (cytosol)
   Genes: k141_42_144

2. Phosphoribosylformylglycinamidine cyclo-ligase (PRFGCL), EC 6.3.3.1
   ATP + 2-(Formamido)-N1-(5-phospho-D-ribosyl)acetamidine -> ADP + 5-amino-1-(5-phospho-D-ribosyl)imidazole + Phosphate + H+  (cytosol)
   Genes: k141_42_143

3. Phosphoribosylaminoimidazole carboxylase  ATP dependent (AIRC1)
   5-amino-1-(5-phospho-D-ribosyl)imidazole + ATP + CO2 + H2O -> 5-amino-1-(5-phospho-D-ribosyl)imidazole-4-carboxylate + ADP + 2 H+ + Phosphate  (cytosol)
   Genes: k141_42_150 and k141_42_151